# Cardiolipin Biosynthesis CL(18:2(9Z,12Z)/22:5(4Z,7Z,10Z,13Z,16Z)/20:4(5Z,8Z,11Z,14Z)/22:6(4Z,7Z,10Z,13Z,16Z,19Z)) (SMP0659164)

Organism: Rattus norvegicus
Category: Metabolite Pathway / Metabolic

## Description
Cardiolipin (CL) is an important component of the inner mitochondrial membrane where it constitutes about 20% of the total lipid composition. It is essential for the optimal function of numerous enzymes that are involved in mitochondrial energy metabolism (Wikipedia). Cardiolipin biosynthesis occurs mainly in the mitochondria, but there also exists an alternative synthesis route for CDP-diacylglycerol that takes place in the endoplasmic reticulum. This second route may supplement this pathway. All membrane-localized enzymes are coloured dark green in the image. First, dihydroxyacetone phosphate (or glycerone phosphate) from glycolysis is used by the cytosolic enzyme glycerol-3-phosphate dehydrogenase [NAD(+)] to synthesize sn-glycerol 3-phosphate. Second, the mitochondrial outer membrane enzyme glycerol-3-phosphate acyltransferase esterifies an acyl-group to the sn-1 position of sn-glycerol 3-phosphate to form 1-acyl-sn-glycerol 3-phosphate (lysophosphatidic acid or LPA). Third, the enzyme 1-acyl-sn-glycerol-3-phosphate acyltransferase converts LPA into phosphatidic acid (PA or 1,2-diacyl-sn-glycerol 3-phosphate) by esterifying an acyl-group to the sn-2 position of the glycerol backbone. PA is then transferred to the inner mitochondrial membrane to continue cardiolipin synthesis. Fourth, magnesium-dependent phosphatidate cytidylyltransferase catalyzes the conversion of PA into CDP-diacylglycerol. Fifth, CDP-diacylglycerol--glycerol-3-phosphate 3-phosphatidyltransferase synthesizes phosphatidylglycerophosphate (PGP). Sixth, phosphatidylglycerophosphatase and protein-tyrosine phosphatase dephosphorylates PGP to form phosphatidylglycerol (PG). Last, cardiolipin synthase catalyzes the synthesis of cardiolipin by transferring a phosphatidyl group from a second CDP-diacylglycerol to PG. It requires a divalent metal cation cofactor.

## References
PMID 15057822, PMID 22673903, PMID 15489334, PMID 15632090